Pathway: Folate transport and metabolism - Arthrobacter sp. ATCC 21022
KEGG pathway arz04981
Organism: Arthrobacter sp. ATCC 21022 (Prokaryotes > Bacteria > Actinomycetota > Paenarthrobacter)
Projected from a reference pathway through KEGG orthologs, so not all of it need apply to this organism.
Only part of this genome's gene assignments is listed here.
Class: Organismal Systems > Digestive system

## Genes
* AUT26_14715: dihydrofolate reductase [K00287; EC 1.5.1.3]
* AUT26_15140: homocysteine S-methyltransferase [K00547; EC 2.1.1.10]
* AUT26_19150: methionine synthase [K00548; EC 2.1.1.13]
* AUT26_14710: thymidylate synthase [K00560; EC 2.1.1.45]
* AUT26_05390: serine hydroxymethyltransferase [K00600; EC 2.1.2.1]
* AUT26_18130: serine hydroxymethyltransferase [K00600; EC 2.1.2.1]
* AUT26_18860: serine hydroxymethyltransferase [K00600; EC 2.1.2.1]
* AUT26_14030: 5-formyltetrahydrofolate cyclo-ligase [K01934; EC 6.3.3.2]
